Gut microbiome atlas model msp_1286: Nitrogen metabolism
Organism: [Acidaminococcus] sp. CAG:917 (metagenomic species pangenome msp_1286)
3 reactions.
The model file names no subsystems; reactions are grouped by the subsystem or pathway that their identifiers have in BiGG, VMH, KEGG or MetaCyc, so a group may be only a fragment of its pathway.

1. ATP:carbamate phosphotransferase (rxn01016), EC 2.7.2.2
   ADP + Carbamoylphosphate => ATP + H+ + Carbamate  (cytosol)

2. Ferrocytochrome-c:oxygen oxidoreductase (rxn00567), EC 1.7.2.1
   2 H+ + Nitrite + Cytochrome c2+ => H2O + Cytochrome c3+ + NO  (cytosol)

3. ammonia:ferricytochrome-c oxidoreductase (rxn03978), EC 1.7.2.2
   2 H2O + NH3 + 6 Cytochrome c3+ => 8 H+ + Nitrite + 6 Cytochrome c2+  (cytosol)